Porphyrin and chlorophyll metabolism in Bifidobacteriaceae bacterium NR044
Subsystem of 2676752.3 (emmamglass/bacterialvaginosis_interactions), a genome-scale metabolic model of Bifidobacteriaceae bacterium NR044. It holds 9 reactions and 10 genes.
The model file names no subsystems; reactions are grouped by the subsystem or pathway that their identifiers have in BiGG, VMH, KEGG or MetaCyc, so a group may be only a fragment of its pathway.
Identifiers like dor:Desor_2793 are KEGG genes, often of other species, which seem to stand in for this genome's matching genes.

- Adenosyl cobyrinate diamide + 4 H2O + 4 ATP + 4 L-Glutamine ⇌ Adenosylcobyric acid + 4 ADP + 4 Phosphate + 4 L-Glutamate + 4 H+ in the cytosol. adenosylcobyric acid synthase (glutamine-hydrolysing) (EC 6.3.5.10), encoded by dor:Desor_2793.
- 2 S-Adenosyl-L-methionine + CoproporphyrinogenIII ⇌ ProtoporphyrinogenIX + 2 5'-Deoxyadenosine + 2 CO2 + 2 L-Methionine in the cytosol. Coproporphyrinogen-Iii:S-Adenosyl-L-Methionine Oxidoreductase(Decarboxylating) (EC 1.3.98.3, 1.3.99.22), encoded by dfo:Dform_00671.
- Precorrin 4 + S-Adenosyl-L-methionine ⇌ Precorrin 5 + S-Adenosyl-homocysteine + H+ in the cytosol. S-adenosyl-L-methionine:precorrin-4 C11 methyltransferase (EC 2.1.1.133), encoded by metz:METMT2_0447.
- Cobalt-precorrin 4 + S-Adenosyl-L-methionine ⇌ Cobalt-precorrin 5 + S-Adenosyl-homocysteine in the cytosol. Precorrin-4 C11-Methyltransferase (EC 2.1.1.133), encoded by metz:METMT2_0447.
- Cobalt-precorrin 5B + S-Adenosyl-L-methionine ⇌ Cobalt-precorrin 6 + S-Adenosyl-homocysteine + H+ in the cytosol. S-Adenosyl-L-Methionine:Cobalt-Precorrin-5B (C1)-Methyltransferase (EC 2.1.1.195), encoded by fpra:CG447_11805 or pth:PTH_0951.
- Mg + Protoporphyrin + H2O + ATP ⇌ Mg-protoporphyrin IX + ADP + Phosphate + 3 H+ in the cytosol. Magnesium-protoporphyrin IX chelatase (EC 6.6.1.1), encoded by mka:MK0192 or ssan:NX02_18490.
- L-Glutamate1-semialdehyde ⇌ 5-Aminolevulinate in the cytosol. (S)-4-Amino-5-oxopentanoate 4,5-aminomutase (EC 5.4.3.8), encoded by ckp:ckrop_1905.
- alpha-Ribazole 5'-phosphate + H2O → alpha-Ribazole + Phosphate in the cytosol. alpha-ribazole 5-phosphate phosphatase (EC 3.1.3.73), encoded by cjk:jk0669.
- Co2+ + Sirohydrochlorin ⇌ Cobalt-precorrin 2 + 2 H+ in the cytosol. Anaerobic Cobalt Chelatase (EC 4.99.1.3), encoded by kal:KALB_1452.

Genes: dor:Desor_2793, dfo:Dform_00671, metz:METMT2_0447, fpra:CG447_11805, pth:PTH_0951, mka:MK0192, ssan:NX02_18490, ckp:ckrop_1905, cjk:jk0669, kal:KALB_1452